One subsystem of SRR9205718.asm1 (Gibbons-Lab/2021_microbiome_course_data), a genome-scale metabolic model of an organism or community that the file does not name: 226 reactions and 83 genes (part 2 of 2).
The model file names no subsystems; reactions are grouped by the subsystem or pathway that their identifiers have in BiGG, VMH, KEGG or MetaCyc, so a group may be only a fragment of its pathway.

reaction | equation | compartment | EC | gene rule | PMID
Nitrate transport via ABC system (periplasm) | ATP [cytosol] + H2O [cytosol] + Nitrate [periplasm] → ADP [cytosol] + H+ [cytosol] + Nitrate [cytosol] + Phosphate [cytosol] | several | 3.6.3.26 | k141_131_22 or k141_24_59 or k141_62_19 | -
Nitrate transport in via proton symport (periplasm) | H+ [periplasm] + Nitrate [periplasm] → H+ [cytosol] + Nitrate [cytosol] | several | - | k141_40_262 | -
Phosphatidate transport via ABC system (n-C12:0, periplasm) | ATP [cytosol] + H2O [cytosol] + 1,2-didodecanoyl-sn-glycerol 3-phosphate [cytosol] → ADP [cytosol] + H+ [cytosol] + 1,2-didodecanoyl-sn-glycerol 3-phosphate [periplasm] + Phosphate [cytosol] | several | - | k141_93_87 | -
Phosphatidate transport via ABC system (n-C14:0, periplasm) | ATP [cytosol] + H2O [cytosol] + 1,2-ditetradecanoyl-sn-glycerol 3-phosphate [cytosol] → ADP [cytosol] + H+ [cytosol] + 1,2-ditetradecanoyl-sn-glycerol 3-phosphate [periplasm] + Phosphate [cytosol] | several | - | k141_93_87 | -
Phosphatidate transport via ABC system (n-C14:1, periplasm) | ATP [cytosol] + H2O [cytosol] + 1,2-ditetradec-7-enoyl-sn-glycerol 3-phosphate [cytosol] → ADP [cytosol] + H+ [cytosol] + 1,2-ditetradec-7-enoyl-sn-glycerol 3-phosphate [periplasm] + Phosphate [cytosol] | several | - | k141_93_87 | -
Phosphatidate transport via ABC system (n-C16:0, periplasm) | ATP [cytosol] + H2O [cytosol] + 1,2-dihexadecanoyl-sn-glycerol 3-phosphate [cytosol] → ADP [cytosol] + H+ [cytosol] + 1,2-dihexadecanoyl-sn-glycerol 3-phosphate [periplasm] + Phosphate [cytosol] | several | - | k141_93_87 | -
Phosphatidate transport via ABC system (n-C16:1, periplasm) | ATP [cytosol] + H2O [cytosol] + 1,2-dihexadec-9-enoyl-sn-glycerol 3-phosphate [cytosol] → ADP [cytosol] + H+ [cytosol] + 1,2-dihexadec-9-enoyl-sn-glycerol 3-phosphate [periplasm] + Phosphate [cytosol] | several | - | k141_93_87 | -
Phosphatidate transport via ABC system (n-C18:0, periplasm) | ATP [cytosol] + H2O [cytosol] + 1,2-dioctadecanoyl-sn-glycerol 3-phosphate [cytosol] → ADP [cytosol] + H+ [cytosol] + 1,2-dioctadecanoyl-sn-glycerol 3-phosphate [periplasm] + Phosphate [cytosol] | several | - | k141_93_87 | -
Phosphatidate transport via ABC system (n-C18:1, periplasm) | ATP [cytosol] + H2O [cytosol] + 1,2-dioctadec-11-enoyl-sn-glycerol 3-phosphate [cytosol] → ADP [cytosol] + H+ [cytosol] + 1,2-dioctadec-11-enoyl-sn-glycerol 3-phosphate [periplasm] + Phosphate [cytosol] | several | - | k141_93_87 | -
Phosphatidylethanolamine transport via ABC system (n-C12:0, periplasm) | ATP [cytosol] + H2O [cytosol] + Phosphatidylethanolamine (didodecanoyl, n-C12:0) [cytosol] → ADP [cytosol] + H+ [cytosol] + Phosphatidylethanolamine (didodecanoyl, n-C12:0) [periplasm] + Phosphate [cytosol] | several | - | k141_93_87 | -
Phosphatidylethanolamine transport via ABC system (n-C14:0, periplasm) | ATP [cytosol] + H2O [cytosol] + Phosphatidylethanolamine (ditetradecanoyl, n-C14:0) [cytosol] → ADP [cytosol] + H+ [cytosol] + Phosphatidylethanolamine (ditetradecanoyl, n-C14:0) [periplasm] + Phosphate [cytosol] | several | - | k141_93_87 | -
Phosphatidylethanolamine transport via ABC system (n-C14:1, periplasm) | ATP [cytosol] + H2O [cytosol] + Phosphatidylethanolamine (ditetradec-7-enoyl, n-C14:1) [cytosol] → ADP [cytosol] + H+ [cytosol] + Phosphatidylethanolamine (ditetradec-7-enoyl, n-C14:1) [periplasm] + Phosphate [cytosol] | several | - | k141_93_87 | -
Phosphatidylethanolamine transport via ABC system (n-C16:1, periplasm) | ATP [cytosol] + H2O [cytosol] + Phosphatidylethanolamine (dihexadec-9enoyl, n-C16:1) [cytosol] → ADP [cytosol] + H+ [cytosol] + Phosphatidylethanolamine (dihexadec-9enoyl, n-C16:1) [periplasm] + Phosphate [cytosol] | several | - | k141_93_87 | -
Phosphatidylethanolamine transport via ABC system (n-C18:0, periplasm) | ATP [cytosol] + H2O [cytosol] + Phosphatidylethanolamine (dioctadecanoyl, n-C18:0) [cytosol] → ADP [cytosol] + H+ [cytosol] + Phosphatidylethanolamine (dioctadecanoyl, n-C18:0) [periplasm] + Phosphate [cytosol] | several | - | k141_93_87 | -
Phosphatidylethanolamine transport via ABC system (n-C18:1, periplasm) | ATP [cytosol] + H2O [cytosol] + Phosphatidylethanolamine (dioctadec-11-enoyl, n-C18:1) [cytosol] → ADP [cytosol] + H+ [cytosol] + Phosphatidylethanolamine (dioctadec-11-enoyl, n-C18:1) [periplasm] + Phosphate [cytosol] | several | - | k141_93_87 | -
Phosphatidylglycerol transport via ABC system (n-C12:0, periplasm) | ATP [cytosol] + H2O [cytosol] + Phosphatidylglycerol (didodecanoyl, n-C12:0) [cytosol] → ADP [cytosol] + H+ [cytosol] + Phosphatidylglycerol (didodecanoyl, n-C12:0) [periplasm] + Phosphate [cytosol] | several | - | k141_93_87 | -
Phosphatidylglycerol transport via ABC system (n-C14:0, periplasm) | ATP [cytosol] + H2O [cytosol] + Phosphatidylglycerol (ditetradecanoyl, n-C14:0) [cytosol] → ADP [cytosol] + H+ [cytosol] + Phosphatidylglycerol (ditetradecanoyl, n-C14:0) [periplasm] + Phosphate [cytosol] | several | - | k141_93_87 | -
Phosphatidylglycerol transport via ABC system (n-C14:1, periplasm) | ATP [cytosol] + H2O [cytosol] + Phosphatidylglycerol (ditetradec-7-enoyl, n-C14:1) [cytosol] → ADP [cytosol] + H+ [cytosol] + Phosphatidylglycerol (ditetradec-7-enoyl, n-C14:1) [periplasm] + Phosphate [cytosol] | several | - | k141_93_87 | -
Phosphatidylglycerol transport via ABC system (n-C16:0, periplasm) | ATP [cytosol] + H2O [cytosol] + Phosphatidylglycerol (dihexadecanoyl, n-C16:0) [cytosol] → ADP [cytosol] + H+ [cytosol] + Phosphatidylglycerol (dihexadecanoyl, n-C16:0) [periplasm] + Phosphate [cytosol] | several | - | k141_93_87 | -
Phosphatidylglycerol transport via ABC system (n-C16:1, periplasm) | ATP [cytosol] + H2O [cytosol] + Phosphatidylglycerol (dihexadec-9-enoyl, n-C16:1) [cytosol] → ADP [cytosol] + H+ [cytosol] + Phosphatidylglycerol (dihexadec-9-enoyl, n-C16:1) [periplasm] + Phosphate [cytosol] | several | - | k141_93_87 | -
Phosphatidylglycerol transport via ABC system (n-C18:0, periplasm) | ATP [cytosol] + H2O [cytosol] + Phosphatidylglycerol (dioctadecanoyl, n-C18:0) [cytosol] → ADP [cytosol] + H+ [cytosol] + Phosphatidylglycerol (dioctadecanoyl, n-C18:0) [periplasm] + Phosphate [cytosol] | several | - | k141_93_87 | -
Phosphatidylglycerol transport via ABC system (n-C18:1, periplasm) | ATP [cytosol] + H2O [cytosol] + Phosphatidylglycerol (dioctadec-11-enoyl, n-C18:1) [cytosol] → ADP [cytosol] + H+ [cytosol] + Phosphatidylglycerol (dioctadec-11-enoyl, n-C18:1) [periplasm] + Phosphate [cytosol] | several | - | k141_93_87 | -
Phosphatidylglycerophosphate transport via ABC system (n-C12:0, periplasm) | ATP [cytosol] + H2O [cytosol] + Phosphatidylglycerophosphate (didodecanoyl, n-C12:0) [cytosol] → ADP [cytosol] + H+ [cytosol] + Phosphatidylglycerophosphate (didodecanoyl, n-C12:0) [periplasm] + Phosphate [cytosol] | several | - | k141_93_87 | -
Phosphatidylglycerophosphate transport via ABC system (n-C14:0, periplasm) | ATP [cytosol] + H2O [cytosol] + Phosphatidylglycerophosphate (ditetradecanoyl, n-C14:0) [cytosol] → ADP [cytosol] + H+ [cytosol] + Phosphatidylglycerophosphate (ditetradecanoyl, n-C14:0) [periplasm] + Phosphate [cytosol] | several | - | k141_93_87 | -
Phosphatidylglycerophosphate transport via ABC system (n-C14:1, periplasm) | ATP [cytosol] + H2O [cytosol] + Phosphatidylglycerophosphate (ditetradec-7-enoyl, n-C14:1) [cytosol] → ADP [cytosol] + H+ [cytosol] + Phosphatidylglycerophosphate (ditetradec-7-enoyl, n-C14:1) [periplasm] + Phosphate [cytosol] | several | - | k141_93_87 | -
Phosphatidylglycerophosphate transport via ABC system (n-C16:0, periplasm) | ATP [cytosol] + H2O [cytosol] + Phosphatidylglycerophosphate (dihexadecanoyl, n-C16:0) [cytosol] → ADP [cytosol] + H+ [cytosol] + Phosphatidylglycerophosphate (dihexadecanoyl, n-C16:0) [periplasm] + Phosphate [cytosol] | several | - | k141_93_87 | -
Phosphatidylglycerophosphate transport via ABC system (n-C16:1, periplasm) | ATP [cytosol] + H2O [cytosol] + Phosphatidylglycerophosphate (dihexadec-9-enoyl, n-C16:1) [cytosol] → ADP [cytosol] + H+ [cytosol] + Phosphatidylglycerophosphate (dihexadec-9-enoyl, n-C16:1) [periplasm] + Phosphate [cytosol] | several | - | k141_93_87 | -
Phosphatidylglycerophosphate transport via ABC system (n-C18:0, periplasm) | ATP [cytosol] + H2O [cytosol] + Phosphatidylglycerophosphate (dioctadecanoyl, n-C18:0) [cytosol] → ADP [cytosol] + H+ [cytosol] + Phosphatidylglycerophosphate (dioctadecanoyl, n-C18:0) [periplasm] + Phosphate [cytosol] | several | - | k141_93_87 | -
Phosphatidylglycerophosphate transport via ABC system (n-C18:1, periplasm) | ATP [cytosol] + H2O [cytosol] + Phosphatidylglycerophosphate (dioctadec-11-enoyl, n-C18:1) [cytosol] → ADP [cytosol] + H+ [cytosol] + Phosphatidylglycerophosphate (dioctadec-11-enoyl, n-C18:1) [periplasm] + Phosphate [cytosol] | several | - | k141_93_87 | -
Phosphate transport in via three Na+ symporter (periplasm) | 3 Sodium [periplasm] + Phosphate [periplasm] → 3 Sodium [cytosol] + Phosphate [cytosol] | several | - | k141_16_63 | -
Inorganic diphosphatase (one proton translocation) (periplasm) | H2O [cytosol] + Diphosphate [cytosol] → H+ [periplasm] + 2 Phosphate [cytosol] | several | 3.6.1.1 | k141_93_57 | -
L-Prolinylglycine (Pro-Gly) transport via ABC system (periplasm) | ATP [cytosol] + H2O [cytosol] + L-Prolinylglycine [periplasm] → ADP [cytosol] + H+ [cytosol] + Phosphate [cytosol] + L-Prolinylglycine [cytosol] | several | - | k141_131_22 | -
L-proline transport via ABC system (periplasm) | ATP [cytosol] + H2O [cytosol] + L-Proline [periplasm] → ADP [cytosol] + H+ [cytosol] + Phosphate [cytosol] + L-Proline [cytosol] | several | - | k141_16_37 or k141_26_12 or k141_88_7 or (k141_88_6 and k141_88_7) | -
Putrescine transport via ABC system (periplasm) | ATP [cytosol] + H2O [cytosol] + Putrescine [periplasm] → ADP [cytosol] + H+ [cytosol] + Phosphate [cytosol] + Putrescine [cytosol] | several | 3.6.3.31 | k141_122_11 or k141_122_13 or (k141_122_11 and k141_122_12) or (k141_122_11 and k141_122_13) or (k141_122_13 and k141_24_59) or (k141_122_11 and k141_122_12 and k141_122_13) or (k141_122_12 and k141_122_13 and k141_24_59) or (k141_122_12 and k141_122_13 and k141_93_63) | -
P methyltoluene passive diffusion | P-methyltoluene [periplasm] → P-methyltoluene [cytosol] | several | - | - | -
R 3 Hydroxy acid transport diffusion C70   periplasm | 3 hydroxyheptanoic acid [periplasm] ⇌ 3 hydroxyheptanoic acid [cytosol] | several | - | - | -
R 3 Hydroxyphenyl acid transport diffusion C100   periplasm | 3 Hydroxy 10 phenyldecanoic acid [periplasm] ⇌ 3 Hydroxy 10 phenyldecanoic acid [cytosol] | several | - | - | -
R 3 Hydroxyphenyl acid transport diffusion C50   periplasm | 3 Hydroxy 5 phenylpentanoic acic [periplasm] ⇌ 3 Hydroxy 5 phenylpentanoic acic [cytosol] | several | - | - | -
R 3 Hydroxyphenyl acid transport diffusion C60   periplasm | 3 Hydroxy 6 phenylhexanoic acid [periplasm] ⇌ 3 Hydroxy 6 phenylhexanoic acid [cytosol] | several | - | - | -
R 3 Hydroxyphenyl acid transport diffusion C70   periplasm | 3 Hydroxy 7 phenylheptanoic acid [periplasm] ⇌ 3 Hydroxy 7 phenylheptanoic acid [cytosol] | several | - | - | -
R 3 Hydroxyphenyl acid transport diffusion C80   periplasm | 3 Hydroxy 8 phenyloctanoic acid [periplasm] ⇌ 3 Hydroxy 8 phenyloctanoic acid [cytosol] | several | - | - | -
R 3 Hydroxyphenyl acid transport diffusion C90   periplasm | 3 Hydroxy 9 phenylnonanoic acid [periplasm] ⇌ 3 Hydroxy 9 phenylnonanoic acid [cytosol] | several | - | - | -
D-ribose transport via ABC system (periplasm) | ATP [cytosol] + H2O [cytosol] + D-Ribose [periplasm] → ADP [cytosol] + H+ [cytosol] + Phosphate [cytosol] + D-Ribose [cytosol] | several | 3.6.3.17 | k141_122_158 or k141_43_92 | -
L-rhamnose transport via proton symport (periplasm) | H+ [periplasm] + L-Rhamnose [periplasm] → H+ [cytosol] + L-Rhamnose [cytosol] | several | - | k141_67_279 | -
Salmochelin S4 transport via ABC system periplasm | ATP [cytosol] + H2O [cytosol] + Salmochelin-S4 [cytosol] → ADP [cytosol] + H+ [cytosol] + Phosphate [cytosol] + Salmochelin-S4 [periplasm] | several | - | k141_93_87 | -
Sulfite transport via ABC system (periplasm) | ATP [cytosol] + H2O [cytosol] + Sulfite [periplasm] → ADP [cytosol] + H+ [cytosol] + Phosphate [cytosol] + Sulfite [cytosol] | several | - | k141_24_59 or k141_40_8 | -
Sulfate transport via sodium symport | Sodium [periplasm] + Sulfate [periplasm] → Sodium [cytosol] + Sulfate [cytosol] | several | - | k141_122_93 | -
Sucrose transport via PEP:Pyr  (periplasm) | Phosphoenolpyruvate [cytosol] + Sucrose [periplasm] → Pyruvate [cytosol] + Sucrose 6-phosphate [cytosol] | several | - | k141_122_255 | -
D-tartrate transport via proton symport (3 H) (periplasm) | 3 H+ [periplasm] + D-tartrate [periplasm] → 3 H+ [cytosol] + D-tartrate [cytosol] | several | - | k141_16_466 | -
Thymidine transport in via proton symport (periplasm) | H+ [periplasm] + Thymidine [periplasm] → H+ [cytosol] + Thymidine [cytosol] | several | - | k141_87_132 | -
L-threonine transport via ABC system (periplasm) | ATP [cytosol] + H2O [cytosol] + L-Threonine [periplasm] → ADP [cytosol] + H+ [cytosol] + Phosphate [cytosol] + L-Threonine [cytosol] | several | - | k141_40_6 or (k141_122_158 and k141_40_6) | -
Trinitrotoluene transport via diffusion  periplasm to cytosol  irreversible | 2 4 6 Trinitrotoluene [periplasm] → 2 4 6 Trinitrotoluene [cytosol] | several | - | - | -
Toluene transport via diffusion | Toluene [periplasm] → Toluene [cytosol] | several | - | - | -
Trehalose transport via PEP:Pyr PTS (periplasm) | Phosphoenolpyruvate [cytosol] + Trehalose [periplasm] → Pyruvate [cytosol] + Alpha,alpha'-Trehalose 6-phosphate [cytosol] | several | 2.7.1.69 | k141_122_255 | -
Tetracycline transport | H+ [periplasm] + Tetracycline [periplasm] → H+ [cytosol] + Tetracycline [cytosol] | several | - | - | -
Uracil transport in via proton symport (periplasm) | H+ [periplasm] + Uracil [periplasm] → H+ [cytosol] + Uracil [cytosol] | several | - | k141_122_285 or k141_63_40 | -
Urea transport via facilitate diffusion (periplasm) | Urea [periplasm] ⇌ Urea [cytosol] | several | - | k141_155_47 | -
Uridine transport in via proton symport (periplasm) | H+ [periplasm] + Uridine [periplasm] → H+ [cytosol] + Uridine [cytosol] | several | - | k141_87_132 | -
L-valine transport via ABC system (periplasm) | ATP [cytosol] + H2O [cytosol] + L-Valine [periplasm] → ADP [cytosol] + H+ [cytosol] + Phosphate [cytosol] + L-Valine [cytosol] | several | - | k141_16_37 or k141_174_81 or k141_40_6 or (k141_122_158 and k141_40_6) or (k141_26_12 and k141_40_6) | -
Xanthine transport in via proton symport (periplasm) | H+ [periplasm] + Xanthine [periplasm] → H+ [cytosol] + Xanthine [cytosol] | several | - | k141_122_285 or k141_63_40 | -
Xanthine reversible transport (periplasm) | Xanthine [periplasm] ⇌ Xanthine [cytosol] | several | - | - | -
Xanthosine transport via proton symport (periplasm) | H+ [periplasm] + Xanthosine [periplasm] → H+ [cytosol] + Xanthosine [cytosol] | several | - | k141_87_132 | -
D-xylose transport in via proton symport (periplasm) | H+ [periplasm] + D-Xylose [periplasm] → H+ [cytosol] + D-Xylose [cytosol] | several | - | k141_131_115 or k141_158_111 or k141_16_220 | -
4-hydroxybenzoate transport out via antiporter | 4-Hydroxybenzoate [cytosol] + H+ [periplasm] → 4-Hydroxybenzoate [periplasm] + H+ [cytosol] | several | - | k141_16_426 | -
UHBZ1t LPAREN pp RPAREN | 4-Hydroxybenzoate [periplasm] + H+ [periplasm] → 4-Hydroxybenzoate [cytosol] + H+ [cytosol] | several | - | - | -
Autoinducer-2 ABC transporter | ATP [cytosol] + H2O [cytosol] + (2R,4S)-2-methyl-2,3,3,4-tetrahydroxytetrahydrofuran [periplasm] → ADP [cytosol] + H+ [cytosol] + (2R,4S)-2-methyl-2,3,3,4-tetrahydroxytetrahydrofuran [cytosol] + Phosphate [cytosol] | several | - | k141_122_158 | -
Quorum signal AI-2 exporter | (2R,4S)-2-methyl-2,3,3,4-tetrahydroxytetrahydrofuran [cytosol] → (2R,4S)-2-methyl-2,3,3,4-tetrahydroxytetrahydrofuran [periplasm] | several | - | - | -
L-arabinose transport via proton symport (periplasm) | L-Arabinose [periplasm] + H+ [periplasm] → L-Arabinose [cytosol] + H+ [cytosol] | several | - | k141_158_111 | -
L-arabinose transport via proton antiport (periplasm) | L-Arabinose [cytosol] + H+ [periplasm] → L-Arabinose [periplasm] + H+ [cytosol] | several | - | k141_157_168 | -
Arsenate reversible transport via symport (periplasm) | Arsenate [periplasm] + H+ [periplasm] → Arsenate [cytosol] + H+ [cytosol] | several | - | k141_68_46 | -
Arsenate transporter via sodium antiport (periplasm) | Arsenate [cytosol] + Sodium [periplasm] → Arsenate [periplasm] + Sodium [cytosol] | several | - | - | -
Lysine/Cadaverine antiporter (periplasm) | 1,5-Diaminopentane [cytosol] + H+ [periplasm] + L-Lysine [periplasm] → 1,5-Diaminopentane [periplasm] + H+ [cytosol] + L-Lysine [cytosol] | several | - | - | -
L-lysine transport out via proton antiport (cytoplasm to periplasm) | H+ [periplasm] + L-Lysine [cytosol] → H+ [cytosol] + L-Lysine [periplasm] | several | - | k141_122_331 | -
Cadmium (Cd+2) transport out via proton antiport (periplasm) | Cadmium [cytosol] + H+ [periplasm] + Potassium [periplasm] → Cadmium [periplasm] + H+ [cytosol] + Potassium [cytosol] | several | - | k141_40_157 or (k141_122_279 and k141_43_94) | -
Ammonium transport out via K+ antiport (periplasm) | Potassium [cytosol] + Ammonium [periplasm] → Potassium [periplasm] + Ammonium [cytosol] | several | - | k141_122_100 | -
Cobalt transport out via proton antiporter (periplasm) | Co2+ [cytosol] + H+ [periplasm] + Potassium [periplasm] → Co2+ [periplasm] + H+ [cytosol] + Potassium [cytosol] | several | - | k141_40_157 or (k141_122_279 and k141_43_94) | -
Iron(II) transport out via antiport (periplasm) | Fe2+ [cytosol] + H+ [periplasm] + Potassium [periplasm] → Fe2+ [periplasm] + H+ [cytosol] + Potassium [cytosol] | several | - | k141_40_157 or (k141_122_279 and k141_43_94) | -
Iron (II) transport via ABC system (GTP) (periplasm) | Fe2+ [periplasm] + GTP [cytosol] + H2O [cytosol] → Fe2+ [cytosol] + GDP [cytosol] + H+ [cytosol] + Phosphate [cytosol] | several | - | k141_174_147 | -
H+/K+ gastric/non-gastric P-ATPase and ABC ATPase (periplasm) | ATP [cytosol] + H2O [cytosol] + Potassium [periplasm] → ADP [cytosol] + H+ [periplasm] + Potassium [cytosol] + Phosphate [cytosol] | several | 3.6.3.10, 3.6.3.12 | k141_84_15 and k141_84_16 and k141_84_17 | -
Nickel transport out via antiport (periplasm) | H+ [periplasm] + Potassium [periplasm] + Nickel [cytosol] → H+ [cytosol] + Potassium [cytosol] + Nickel [periplasm] | several | - | k141_40_157 or (k141_122_279 and k141_43_94) | -
Zinc transport out via antiport (periplasm) | H+ [periplasm] + Potassium [periplasm] + Zinc [cytosol] → H+ [cytosol] + Potassium [cytosol] + Zinc [periplasm] | several | - | k141_40_157 or (k141_122_279 and k141_43_94) | -
D-carnitine transport via ABC system (periplasm) | ATP [cytosol] + D-Carnitine [periplasm] + H2O [cytosol] → ADP [cytosol] + D-Carnitine [cytosol] + H+ [cytosol] + Phosphate [cytosol] | several | - | k141_88_6 and k141_88_7 | -
L-carnitine/D-carnitine antiporter (periplasm) | D-Carnitine [cytosol] + L-Carnitine [periplasm] → D-Carnitine [periplasm] + L-Carnitine [cytosol] | several | - | - | -
Chromate transport via ABC system (periplasm) | ATP [cytosol] + Chromate [periplasm] + H2O [cytosol] → ADP [cytosol] + Chromate [cytosol] + H+ [cytosol] + Phosphate [cytosol] | several | - | k141_24_59 or k141_40_8 | -
Chromate transport out via proton antiport (cytoplasm to periplasm) | Chromate [cytosol] + H+ [periplasm] → Chromate [periplasm] + H+ [cytosol] | several | - | k141_16_416 and k141_174_10 | -
L-cysteine export via ABC system (cytoplasm to periplasm) | ATP [cytosol] + L-Cysteine [cytosol] + H2O [cytosol] → ADP [cytosol] + L-Cysteine [periplasm] + H+ [cytosol] + Phosphate [cytosol] | several | 3.6.3.21 | k141_100_19 or k141_122_61 | -
L-cysteine uptake via ABC system (periplasm) | ATP [cytosol] + L-Cysteine [periplasm] + H2O [cytosol] → ADP [cytosol] + L-Cysteine [cytosol] + H+ [cytosol] + Phosphate [cytosol] | several | 3.6.3.21 | k141_93_63 | -
D-arabinose transport via proton symport (periplasm) | D Arabinose [periplasm] + H+ [periplasm] → D Arabinose [cytosol] + H+ [cytosol] | several | - | k141_158_111 | -
D-arabinose transport via proton antiport (periplasm) | D Arabinose [cytosol] + H+ [periplasm] → D Arabinose [periplasm] + H+ [cytosol] | several | - | k141_157_168 | -
Glycine betaine transport via ABC system (periplasm) | ATP [cytosol] + Glycine betaine [periplasm] + H2O [cytosol] → ADP [cytosol] + Glycine betaine [cytosol] + H+ [cytosol] + Phosphate [cytosol] | several | - | k141_88_7 or (k141_88_6 and k141_88_7) or (k141_88_5 and k141_88_6 and k141_88_7) | -
Glycine betaine transport via proton antiport (periplasm) | Glycine betaine [cytosol] + H+ [periplasm] → Glycine betaine [periplasm] + H+ [cytosol] | several | - | - | -
Glycine transport in via sodium symport (periplasm) | Glycine [periplasm] + Sodium [periplasm] → Glycine [cytosol] + Sodium [cytosol] | several | - | k141_63_43 | -
Glycine transport via facillitated diffusion | Glycine [cytosol] ⇌ Glycine [periplasm] | several | - | k141_155_47 | -
Guanosine transport in via proton symport (periplasm) | Guanosine [periplasm] + H+ [periplasm] → Guanosine [cytosol] + H+ [cytosol] | several | - | k141_87_132 | -
Guanosine transport out via proton antiport (periplasm) | Guanosine [cytosol] + H+ [periplasm] → Guanosine [periplasm] + H+ [cytosol] | several | - | k141_138_89 | -
Inosine transport in via proton symport (periplasm) | H+ [periplasm] + Inosine [periplasm] → H+ [cytosol] + Inosine [cytosol] | several | - | k141_87_132 | -
Inosine transport out via proton antiport (perisplasm) | H+ [periplasm] + Inosine [cytosol] → H+ [cytosol] + Inosine [periplasm] | several | - | k141_138_89 | -
Melibiose transport in via symport (periplasm) | H+ [periplasm] + Melibiose [periplasm] → H+ [cytosol] + Melibiose [cytosol] | several | - | k141_16_220 | -
Melibiose transport in via antiport (periplasm) | H+ [periplasm] + Melibiose [cytosol] → H+ [cytosol] + Melibiose [periplasm] | several | - | k141_157_168 | -
Manganese transport in via permease (no H+) | Manganese [cytosol] → Manganese [periplasm] | several | - | k141_68_113 | -
Manganese (Mn+2) transport in via proton symport (periplasm) | H+ [periplasm] + Manganese [periplasm] → H+ [cytosol] + Manganese [cytosol] | several | - | k141_122_239 or k141_157_24 | -
Protoheme transport via ABC system  periplasm to cytosol | ATP [cytosol] + H2O [cytosol] + Protoheme [periplasm] → ADP [cytosol] + H+ [cytosol] + Protoheme [cytosol] + Phosphate [cytosol] | several | - | k141_158_311 and k141_164_318 | -
Protoheme transport via ABC system (periplasm) | ATP [cytosol] + H2O [cytosol] + Protoheme [cytosol] → ADP [cytosol] + H+ [cytosol] + Protoheme [periplasm] + Phosphate [cytosol] | several | 3.6.3.41 | k141_174_81 | -
Spermidine transport via ABC system (periplasm) | ATP [cytosol] + H2O [cytosol] + Spermidine [periplasm] → ADP [cytosol] + H+ [cytosol] + Phosphate [cytosol] + Spermidine [cytosol] | several | 3.6.3.31 | k141_122_11 or (k141_122_11 and k141_122_12) or (k141_122_11 and k141_122_12 and k141_122_13) | -
Spermidine transport out via proton antiport (periplasm) | H+ [periplasm] + Spermidine [cytosol] → H+ [cytosol] + Spermidine [periplasm] | several | - | - | -

Subsystem: Transport, Inner Membrane